One subsystem of NT5049 (franciscozorrilla/melanie_screen_GEMs), a genome-scale metabolic model of an organism or community that the file does not name: 31 reactions and 13 genes.
The model file names no subsystems; reactions are grouped by the subsystem or pathway that their identifiers have in BiGG, VMH, KEGG or MetaCyc, so a group may be only a fragment of its pathway.

- D-Alanyl-D-alanine + H2O -> 2 D-Alanine in the cytosol. D-alanine-D-alanine dipeptidase (EC 3.4.13.22), encoded by NZ_LR699004_1_1000.
- H2O + Two disacharide linked murein units, tripeptide crosslinked tetrapeptide (A2pm->D-ala) (middle of chain) -> Two linked disacharide tetrapeptide and tripeptide murein units (uncrosslinked, middle of chain) in the periplasm. Murein D,D-endopeptidase (murein3px4p) (periplasm), encoded by NZ_LR699004_1_1307.
- Two linked disacharide tetrapeptide and tripeptide murein units (uncrosslinked, middle of chain) -> N-Acetyl-D-glucosamine(anhydrous)N-Acetylmuramyl-tripeptide + N-Acetyl-D-glucosamine(anhydrous)N-Acetylmuramyl-tetrapeptide in the periplasm. Murein lytic transglycosylase (murein4p3p) (periplasm), encoded by NZ_LR699004_1_1967 or NZ_LR699004_1_2441.
- N-Acetyl-D-glucosamine(anhydrous)N-Acetylmuramyl-tripeptide + H2O -> L-alanine-D-glutamate-meso-2,6-diaminoheptanedioate + N-Acetyl-D-glucosamine(anhydrous)N-Acetylmuramic acid in the periplasm. N-Acetyl-D-glucosamine(anhydrous)N-Acetylmuramyl-tripeptide amidase (periplasm), encoded by NZ_LR699004_1_4530.
- N-Acetyl-D-glucosamine(anhydrous)N-Acetylmuramic acid [periplasm] + H+ [periplasm] -> N-Acetyl-D-glucosamine(anhydrous)N-Acetylmuramic acid [cytosol] + H+ [cytosol]. GlcNAc-anhMurNAc transport in via proton symport (periplasm), encoded by NZ_LR699004_1_2918 or NZ_LR699004_1_683.
- N-Acetyl-D-glucosamine(anhydrous)N-Acetylmuramic acid + H2O -> N-Acetyl-D-glucosamine + 1,6-anhydrous-N-Acetylmuramate in the cytosol. N-Acetyl-D-glucosamine(anhydrous)N-Acetylmuramyl beta -1,4-N-acetylglucosaminidase, no gene assigned.
- N-Acetyl-D-glucosamine + ATP -> N-Acetyl-D-glucosamine 6-phosphate + ADP + H+ in the cytosol. N-acetylglucosamine kinase (EC 2.7.1.59), no gene assigned.
- 1,6-anhydrous-N-Acetylmuramate + ATP + H2O -> N-acetylmuramate 6-phosphate + ADP + H+ in the cytosol. 1,6-anhydrous-N-Acetylmuramate kinase, no gene assigned.
- N-Acetyl-D-glucosamine(anhydrous)N-Acetylmuramyl-tripeptide [periplasm] + H+ [periplasm] -> N-Acetyl-D-glucosamine(anhydrous)N-Acetylmuramyl-tripeptide [cytosol] + H+ [cytosol]. GlcNAc-anhMurNAc tripeptide transport in via proton symport (periplasm), encoded by NZ_LR699004_1_2918 or NZ_LR699004_1_683.
- N-Acetyl-D-glucosamine(anhydrous)N-Acetylmuramyl-tripeptide + H2O -> L-alanine-D-glutamate-meso-2,6-diaminoheptanedioate + N-Acetyl-D-glucosamine(anhydrous)N-Acetylmuramic acid in the cytosol. N-Acetyl-D-glucosamine(anhydrous)N-Acetylmuramyl-tripeptide amidase, encoded by NZ_LR699004_1_4530.
- L-alanine-D-glutamate-meso-2,6-diaminoheptanedioate + H2O -> Meso-2,6-Diaminoheptanedioate + L-alanine-D-glutamate in the cytosol. L-alanyl-gamma-D-glutamyl-meso-diaminopimelate hydrolase, no gene assigned.
- L-alanine-D-glutamate <-> L-alanine-L-glutamate in the cytosol. L-alanyl-gamma-glutamate epimerase (EC 5.1.1.20), no gene assigned.
- L-alanine-L-glutamate + H2O -> L-Alanine + L-Glutamate in the cytosol. L-alanyl-gamma-L-glutamate peptidase (EC 3.4.13.18), encoded by NZ_LR699004_1_1981.
- L-alanine-D-glutamate-meso-2,6-diaminoheptanedioate + ATP + UDP-N-acetylmuramate -> ADP + H+ + Phosphate + UDP-N-acetylmuramoyl-L-alanyl-D-gamma-glutamyl-meso-2,6-diaminopimelate in the cytosol. UDP-N-acetylmuramate:L-alanyl-gamma-D-glutamyl-meso-diaminopimelate ligase, no gene assigned.
- N-Acetyl-D-glucosamine(anhydrous)N-Acetylmuramyl-tripeptide + H2O -> N-Acetyl-D-glucosamine + 1,6-anhydrous-N-Acetylmuramyl-tripeptide in the cytosol. N-Acetyl-D-glucosamine(anhydrous)N-Acetylmuramyl-tripeptide beta -1,4-N-acetylglucosaminidase, no gene assigned.
- 1,6-anhydrous-N-Acetylmuramyl-tripeptide + H2O -> L-alanine-D-glutamate-meso-2,6-diaminoheptanedioate + 1,6-anhydrous-N-Acetylmuramate in the cytosol. Anhydrous-N-Acetylmuramyl-tripeptide amidase, encoded by NZ_LR699004_1_4530.
- N-Acetyl-D-glucosamine(anhydrous)N-Acetylmuramyl-tetrapeptide + H2O -> L-alanine-D-glutamate-meso-2,6-diaminoheptanedioate-D-alanine + N-Acetyl-D-glucosamine(anhydrous)N-Acetylmuramic acid in the periplasm. N-Acetyl-D-glucosamine(anhydrous)N-Acetylmuramyl-tetrapeptide amidase (periplasm), encoded by NZ_LR699004_1_4530.
- L-alanine-D-glutamate-meso-2,6-diaminoheptanedioate-D-alanine + H2O -> L-alanine-D-glutamate-meso-2,6-diaminoheptanedioate + D-Alanine in the periplasm. Tetrapeptide L,D-carboxypeptidase (periplasm), no gene assigned.
- N-Acetyl-D-glucosamine(anhydrous)N-Acetylmuramyl-tetrapeptide [periplasm] + H+ [periplasm] -> N-Acetyl-D-glucosamine(anhydrous)N-Acetylmuramyl-tetrapeptide [cytosol] + H+ [cytosol]. GlcNAc-anhMurNAc tetrapeptide transport in via proton symport (periplasm), encoded by NZ_LR699004_1_2918 or NZ_LR699004_1_683.
- N-Acetyl-D-glucosamine(anhydrous)N-Acetylmuramyl-tetrapeptide + H2O -> L-alanine-D-glutamate-meso-2,6-diaminoheptanedioate-D-alanine + N-Acetyl-D-glucosamine(anhydrous)N-Acetylmuramic acid in the cytosol. N-Acetyl-D-glucosamine(anhydrous)N-Acetylmuramyl-tetrapeptide amidase, encoded by NZ_LR699004_1_4530.
- L-alanine-D-glutamate-meso-2,6-diaminoheptanedioate-D-alanine + H2O -> L-alanine-D-glutamate-meso-2,6-diaminoheptanedioate + D-Alanine in the cytosol. Tetrapeptide L,D-carboxypeptidase, no gene assigned.
- N-Acetyl-D-glucosamine(anhydrous)N-Acetylmuramyl-tetrapeptide + H2O -> N-Acetyl-D-glucosamine + 1,6-anhydrous-N-Acetylmuramyl-tetrapeptide in the cytosol. N-Acetyl-D-glucosamine(anhydrous)N-Acetylmuramyl-tetrapeptide beta -1,4-N-acetylglucosaminidase, no gene assigned.
- 1,6-anhydrous-N-Acetylmuramyl-tetrapeptide + H2O -> L-alanine-D-glutamate-meso-2,6-diaminoheptanedioate-D-alanine + 1,6-anhydrous-N-Acetylmuramate in the cytosol. Anhydrous-N-Acetylmuramyl-tetrapeptide amidase, encoded by NZ_LR699004_1_4530.
- H2O + Two disacharide linked murein units, pentapeptide crosslinked tetrapeptide (A2pm->D-ala) (middle of chain) -> Two linked disacharide pentapeptide and tetrapeptide murein units (uncrosslinked, middle of chain) in the periplasm. Murein D,D-endopeptidase (murein5px4p) (periplasm), encoded by NZ_LR699004_1_1307.
- H2O + Three disacharide linked murein units (tetrapeptide crosslinked tetrapeptide (A2pm->D-ala) & tetrapeptide corsslinked tetrapeptide (A2pm->D-ala)) (middle of chain) -> Three disacharide linked murein units (tetrapeptide crosslinked tetrapeptide (A2pm->D-ala), one uncrosslinked tetrapaptide) (middle of chain) in the periplasm. Murein D,D-endopeptidase (murein4px4px4p) (periplasm), encoded by NZ_LR699004_1_1307.
- Three disacharide linked murein units (tetrapeptide crosslinked tetrapeptide (A2pm->D-ala), one uncrosslinked tetrapaptide) (middle of chain) -> N-Acetyl-D-glucosamine(anhydrous)N-Acetylmuramyl-tetrapeptide + Two disacharide linked murein units, tetrapeptide corsslinked tetrapeptide (A2pm->D-ala) (middle of chain) in the periplasm. Murein lytic transglycosylase (murein4px4p4p) (periplasm), encoded by NZ_LR699004_1_1967 or NZ_LR699004_1_2441.
- H2O + Two disacharide linked murein units, tetrapeptide corsslinked tetrapeptide (A2pm->D-ala) (middle of chain) -> Two linked disacharide tetrapeptide murein units (uncrosslinked, middle of chain) in the periplasm. Murein D,D-endopeptidase (murein4px4p) (periplasm), encoded by NZ_LR699004_1_1307.
- Two linked disacharide tetrapeptide murein units (uncrosslinked, middle of chain) -> 2 N-Acetyl-D-glucosamine(anhydrous)N-Acetylmuramyl-tetrapeptide in the periplasm. Murein lytic transglycosylase (murein4p4p) (periplasm), encoded by NZ_LR699004_1_1967 or NZ_LR699004_1_2441.
- H2O + Two disacharide linked murein units, tripeptide crosslinked tripeptide (A2pm->A2pm) (middle of chain) -> Two linked disacharide tripeptide murein units (uncrosslinked, middle of chain) in the periplasm. Murein L,D-endopeptidase (murein3px3p) (periplasm), encoded by NZ_LR699004_1_1677 or NZ_LR699004_1_1964 or NZ_LR699004_1_3748 or NZ_LR699004_1_414 or NZ_LR699004_1_479.
- Two linked disacharide tripeptide murein units (uncrosslinked, middle of chain) -> 2 N-Acetyl-D-glucosamine(anhydrous)N-Acetylmuramyl-tripeptide in the periplasm. Murein lytic transglycosylase (murein3p3p) (periplasm), encoded by NZ_LR699004_1_1967 or NZ_LR699004_1_2441.
- H2O + Two disacharide linked murein units, pentapeptide corsslinked tripeptide (A2pm->A2pm) (middle of chain) -> Two linked disacharide pentapeptide and tripeptide murein units (uncrosslinked, middle of chain) in the periplasm. Murein L,D-endopeptidase (murein5px3p) (periplasm), encoded by NZ_LR699004_1_1677 or NZ_LR699004_1_1964 or NZ_LR699004_1_3748 or NZ_LR699004_1_414 or NZ_LR699004_1_479.

Subsystem: Murein Recycling